n-Phenylalkanoic acid degradation in Shewanella oneidensis
Subsystem of Shewanella oneidensis MR-1 SEED model (ModelSEED/ProjectNotebooks), a genome-scale metabolic model of Shewanella oneidensis. It holds 8 reactions and 8 genes.

1. Hexanoyl-CoA:acetyl-CoA C-acyltransferase (rxn03248), EC 2.3.1.16
   Acetyl-CoA + Hexanoyl-CoA <-> CoA + 3-Oxooctanoyl-CoA  (cytosol)
   Genes: peg.1542 or peg.20 or peg.2806

2. Lauroyl-CoA:acetyl-CoA C-acyltransferase (rxn06510), EC 2.3.1.16
   Acetyl-CoA + Lauroyl-CoA <-> CoA + 3-Oxotetradecanoyl-CoA  (cytosol)
   Genes: peg.1542 or peg.20 or peg.2806

3. Palmitate:CoA ligase (AMP-forming) (rxn00947), EC 6.2.1.3
   ATP + CoA + H+ + Palmitate -> PPi + AMP + Palmitoyl-CoA  (cytosol)
   Genes: peg.1800 or peg.2337 or peg.333 or peg.3332 or peg.75

4. myristoyl-CoA:acetylCoA C-myristoyltransferase (rxn02804), EC 2.3.1.16
   Acetyl-CoA + Myristoyl-CoA <-> CoA + 3-Oxopalmitoyl-CoA  (cytosol)
   Genes: peg.1542 or peg.20 or peg.2806

5. Acetyl-CoA:acetyl-CoA C-acetyltransferase (rxn00874), EC 2.3.1.9
   Acetyl-CoA + Butyryl-CoA <-> CoA + 3-Oxohexanoyl-CoA  (cytosol)
   Genes: peg.1542 or peg.20 or peg.2806

6. Decanoyl-CoA:acetyl-CoA C-acyltransferase (rxn03243), EC 2.3.1.16
   Acetyl-CoA + Decanoyl-CoA <-> CoA + 3-Oxododecanoyl-CoA  (cytosol)
   Genes: peg.1542 or peg.20 or peg.2806

7. Acetyl-CoA:acetyl-CoA C-acetyltransferase (rxn00178), EC 2.3.1.9
   2 Acetyl-CoA <-> CoA + Acetoacetyl-CoA  (cytosol)
   Genes: peg.1542 or peg.20 or peg.2806

8. Octanoyl-CoA:acetyl-CoA C-acyltransferase (rxn02680), EC 2.3.1.16
   Acetyl-CoA + Octanoyl-CoA <-> CoA + 3-Oxodecanoyl-CoA  (cytosol)
   Genes: peg.1542 or peg.20 or peg.2806